Cysteine and methionine metabolism in Calditerrivibrio nitroreducens (strain DSM 19672 / NBRC 101217 / Yu37-1)
Subsystem of Path2Models BMID000000140866, a genome-scale metabolic model of Calditerrivibrio nitroreducens (strain DSM 19672 / NBRC 101217 / Yu37-1). It holds 20 reactions and 24 genes.
The model assigns no subsystems; reactions are grouped by the KEGG pathway of their KEGG reaction, so a group may be only a fragment of its pathway. Arrows are two-way because the pipeline did not curate directions.

- ATP + L-aspartate(1-) ⇌ 4-phosphonato-L-aspartic acid(2-) + ADP in the intracellular. ATP:L-aspartate 4-phosphotransferase (EC 2.7.2.4), encoded by Calni_0869 or MetaCyc_GHD1_886_MONOMER.
- H(+) + 4-phosphonato-L-aspartic acid(2-) + NADPH ⇌ L-aspartate 4-semialdehyde + NADP(+) + phosphate in the intracellular. L-Aspartate-4-semialdehyde:NADP+ oxidoreductase (phosphorylating) (EC 1.2.1.11), encoded by Calni_0996 or MetaCyc_GHD1_1014_MONOMER.
- H(+) + NADH(2-) + L-aspartate 4-semialdehyde ⇌ L-homoserine zwitterion + NAD(+) in the intracellular. L-Homoserine:NAD+ oxidoreductase (EC 1.1.1.3), encoded by Calni_0867.
- H(+) + L-aspartate 4-semialdehyde + NADPH ⇌ L-homoserine zwitterion + NADP(+) in the intracellular. L-homoserine:NADP+ oxidoreductase (EC 1.1.1.3), encoded by Calni_0867 or MetaCyc_GHD1_884_MONOMER.
- CoA + O-acetyl-L-homoserine zwitterion ⇌ acetyl-CoA(4-) + L-homoserine zwitterion in the intracellular. Acetyl-CoA:L-homoserine O-acetyltransferase (EC 2.3.1.31), encoded by Calni_1398 or MetaCyc_GHD1_1432_MONOMER.
- CoA + O-acetyl-L-serine zwitterion ⇌ acetyl-CoA(4-) + L-serine in the intracellular. acetyl-CoA:L-serine O-acetyltransferase (EC 2.3.1.30), encoded by Calni_0617 or MetaCyc_GHD1_630_MONOMER.
- S-methyl-5-thio-alpha-D-ribose 1-phosphate(2-) ⇌ S-methyl-5-thio-D-ribulose 1-phosphate(2-) in the intracellular. 5-Methylthio-5-deoxy-D-ribose-1-phosphate ketol-isomerase (EC 5.3.1.23), encoded by Calni_1934 or MetaCyc_GHD1_1982_MONOMER.
- adenine + S-methyl-5-thio-alpha-D-ribose 1-phosphate(2-) ⇌ 5'-S-methyl-5'-thioadenosine + phosphate in the intracellular. S-methyl-5'-thioadenosine:phosphate S-methyl-5-thio-alpha-D-ribosyl-transferase (EC 2.4.2.28), encoded by Calni_0130.
- adenine + 5-S-methyl-5-thio-alpha-D-ribofuranose ⇌ 5'-S-methyl-5'-thioadenosine + H2O in the intracellular. Methylthioadenosine methylthioribohydrolase (EC 3.2.2.16, 3.2.2.9), encoded by Calni_1363.
- adenine + S-(5-deoxy-D-ribos-5-yl)-L-homocysteine zwitterion ⇌ S-adenosyl-L-homocysteine + H2O in the intracellular. S-Adenosyl-L-homocysteine homocysteinylribohydrolase (EC 3.2.2.9), encoded by Calni_1363.
- S-adenosyl-L-homocysteine + H2O ⇌ homocysteine zwitterion + adenosine in the intracellular. S-Adenosyl-L-homocysteine hydrolase (EC 3.3.1.1), encoded by Calni_0569 or MetaCyc_GHD1_579_MONOMER.
- L-methionine zwitterion + (6S)-5,6,7,8-tetrahydrofolate ⇌ homocysteine zwitterion + 5-methyltetrahydrofolate(2-) in the intracellular. 5-Methyltetrahydrofolate:L-homocysteine S-methyltransferase (EC 2.1.1.13, 2.1.1.14), encoded by Calni_0247 or MetaCyc_GHD1_250_MONOMER.
- O-acetyl-L-homoserine zwitterion + hydrogen sulfide ⇌ homocysteine zwitterion + acetate in the intracellular. O-acetyl-L-homoserine:hydrogen sulfide S-(3-amino-3-carboxypropyl)transferase (EC 2.5.1.49, 4.2.99.10, 4.2.99.8), encoded by Calni_0437 or MetaCyc_GHD1_446_MONOMER.
- acetate + L-cysteine zwitterion ⇌ O-acetyl-L-serine zwitterion + hydrogen sulfide in the intracellular. O3-acetyl-L-serine:hydrogen-sulfide 2-amino-2-carboxyethyltransferase (EC 2.5.1.47, 2.5.1.49, 2.5.1.65, 4.2.99.8), encoded by Calni_0436 or MetaCyc_GHD1_445_MONOMER or MetaCyc_GHD1_446_MONOMER.
- H(+) + S-sulfo-L-cysteine + acetate ⇌ trioxidosulfanidosulfate(1-) + O-acetyl-L-serine zwitterion in the intracellular. O3-Acetyl-L-serine acetate-lyase (adding hydrogen sulfide) (EC 2.5.1.47, 2.5.1.48), encoded by MetaCyc_GHD1_445_MONOMER or MetaCyc_GHD1_446_MONOMER.
- H(+) + thioredoxin + trioxidosulfanidosulfate(1-) + O-acetyl-L-homoserine zwitterion ⇌ homocysteine zwitterion + thioredoxin disulfide + acetate + HSO(3)(-) in the intracellular. O-acetyl-L-homoserine acetate-lyase (L-homocysteine forming) (EC 2.5.1.49), encoded by Calni_0437.
- H(+) + S-adenosyl-L-homocysteine + L-methionine zwitterion ⇌ homocysteine zwitterion + S-adenosyl-L-methionine in the intracellular. S-Adenosyl-L-methionine:L-homocysteine S-methyltransferase (EC 2.1.1.-, 2.1.1.10), encoded by Calni_0247.
- H2O + ATP + L-methionine zwitterion ⇌ diphosphate(3-) + S-adenosyl-L-methionine + phosphate in the intracellular. ATP:L-methionine S-adenosyltransferase (EC 2.5.1.6), encoded by Calni_0876 or MetaCyc_GHD1_893_MONOMER.
- homocysteine zwitterion + betaine ⇌ N,N-dimethylglycine zwitterion + L-methionine zwitterion in the intracellular. Trimethylaminoacetate:L-homosysteine S-methyltransferase (EC 2.1.1.5), encoded by Calni_0247.
- homocysteine zwitterion + 5-methyltetrahydropteroyltri-L-glutamate(4-) ⇌ tetrahydropteroyltri-L-glutamate(4-) + L-methionine zwitterion in the intracellular. 5-Methyltetrahydropteroyltri-L-glutamate:L-homocysteine S-methyltransferase (EC 2.1.1.14), encoded by Calni_0247.